Steroid metabolism in Homo sapiens
Subsystem of blankName (saracardoso/Metabolic_Models), a genome-scale metabolic model of Homo sapiens. It holds 73 reactions and 92 genes.

1. MAR01644, EC 4.2.1.107
   3alpha,7alpha,12alpha-trihydroxy-5beta-cholest-24-enoyl-CoA + H2O -> (24R,25R)3alpha,7alpha,12alpha,24-tetrahydroxy-5beta-cholestanoyl-CoA  (mitochondria)
   Genes: ACAA1 and EHHADH and HSD17B4
   Evidence: PMID 10709654
   KEGG R04813

2. MAR01651, EC 1.1.1.35, 1.1.1.211
   (24R,25R)3alpha,7alpha,12alpha,24-tetrahydroxy-5beta-cholestanoyl-CoA + NAD+ <-> 3alpha,7alpha,12alpha-trihydroxy-5beta-24-oxocholestanoyl-CoA + H+ + NADH  (mitochondria)
   Genes: HSD17B10 and HADHA and HADH
   Evidence: PMID 10709654
   KEGG R04812

3. MAR01920, EC 3.1.6.2
   cholesterol-sulfate + H2O -> cholesterol + H+ + sulfate  (cytosol)
   Genes: STS
   Evidence: PMID 1606923, 10049998
   KEGG R08941; MetaNetX MNXR104607, MNXR112432 Closed in the default model.

4. MAR01924
   cholesterol + STAR -> cholesterol-STAR  (cytosol)
   Genes: STARD7 or STARD8 or STARD13 or STAR or STARD9 or STARD4 or STARD5 or STARD6 or STARD10
   Evidence: PMID 15897605 Closed in the default model.

5. MAR01926
   cholesterol-STAR -> cholesterol + STAR  (mitochondria)
   Evidence: PMID 16973755 Closed in the default model.

6. MAR01927, EC 1.14.13.-
   cholesterol + H+ + NADPH + O2 -> 22beta-hydroxycholesterol + H2O + NADP+  (mitochondria)
   Genes: COQ6 or CYP2E1 or CYP4V2
   Evidence: PMID 9578606, 3024157
   KEGG R02723; MetaNetX MNXR107692, MNXR124738 Closed in the default model.

7. MAR01928, EC 1.14.15.16
   22beta-hydroxycholesterol + H+ + NADPH + O2 -> 20alpha,22beta dihydroxycholesterol + H2O + NADP+  (mitochondria)
   Genes: CYP11A1
   Evidence: PMID 3024157, 9578606
   KEGG R04855; MetaNetX MNXR109168, MNXR124740 Closed in the default model.

8. MAR01929, EC 1.14.15.16
   20alpha,22beta dihydroxycholesterol + H+ + NADPH + O2 -> 2 H2O + isocaproic-aldehyde + NADP+ + pregnenolone  (mitochondria)
   Genes: CYP11A1
   Evidence: PMID 9578606, 3024157
   KEGG R03933; MetaNetX MNXR108536 Closed in the default model.

9. MAR07935, EC 1.14.15.6
   cholesterol + H+ + NADPH + 2 O2 -> 2 H2O + isocaproic-aldehyde + NADP+ + pregnenolone  (mitochondria)
   Genes: CYP11A1
   MetaNetX MNXR102249

10. Formation of 21-hydroxypregnenolone, EC 1.14.99.10
   H+ + NADPH + O2 + pregnenolone -> 21-hydroxypregnenolone + H2O + NADP+  (cytosol)
   Genes: CYP21A2
   KEGG R03784; MetaNetX MNXR108421 Closed in the default model.

11. Formation of 11-deoxycorticosterone, EC 1.1.1.145, 5.3.3.1
   21-hydroxypregnenolone + NAD+ -> 11-deoxycorticosterone + H+ + NADH  (cytosol)
   Genes: HSD3B1 or HSD3B2
   KEGG R04163; MetaNetX MNXR108701

12. MAR01948, EC 1.14.99.10
   17alpha-hydroxypregnenolone + H+ + NADPH + O2 -> 17alpha,21-dihydroxypregnenolone + H2O + NADP+  (cytosol)
   Genes: CYP21A2
   KEGG R04675; MetaNetX MNXR109038 Closed in the default model.

13. MAR01949, EC 1.1.1.145, 5.3.3.1
   17alpha,21-dihydroxypregnenolone + NAD+ -> 11-deoxycortisol + H+ + NADH  (cytosol)
   Genes: HSD3B1 or HSD3B2
   KEGG R04849; MetaNetX MNXR109163 Closed in the default model.

14. MAR01990, EC 1.14.99.10
   cortisol + H2O + NADP+ -> 21-deoxycortisol + H+ + NADPH + O2  (cytosol)
   Genes: CYP21A2
   KEGG R02838; MetaNetX MNXR107766

15. MAR01991, EC 1.14.99.9
   21-deoxycortisol + H2O + NADP+ -> 11beta-hydroxyprogesterone + H+ + NADPH + O2  (cytosol)
   Genes: CYP17A1
   KEGG R04852; MetaNetX MNXR109165

16. MAR01992, EC 1.14.99.10
   11beta-hydroxyprogesterone + H+ + NADPH + O2 -> corticosterone + H2O + NADP+  (cytosol)
   Genes: CYP21A2
   KEGG R03849; MetaNetX MNXR108474

17. MAR02003, EC 1.1.1.213
   3alpha-hydroxy-5alpha-pregnan-20-one + NADP+ <-> 5alpha-pregnane-3,20-dione + H+ + NADPH  (cytosol)
   Genes: AKR1C2 or AKR1C1 or AKR1C3 or AKR1C4
   KEGG R08957; MetaNetX MNXR110839

18. MAR02002, EC 1.3.1.30
   5alpha-pregnane-3,20-dione + NADP+ <-> H+ + NADPH + progesterone  (cytosol)
   Genes: SRD5A3 or SRD5A1 or SRD5A2
   Rhea 21955, 21952; KEGG R02208; MetaNetX MNXR107374

19. MAR01993, EC 1.14.15.4
   H+ + NADPH + O2 + progesterone -> 11beta-hydroxyprogesterone + H2O + NADP+  (cytosol)
   Genes: CYP11B1 or CYP11B2
   KEGG R02218; MetaNetX MNXR107383 Closed in the default model.

20. MAR02007, EC 1.14.99.10
   H+ + NADPH + O2 + progesterone -> 11-deoxycorticosterone + H2O + NADP+  (cytosol)
   Genes: CYP21A2
   Evidence: PMID 3487786, 3038528
   MetaNetX MNXR123737 Closed in the default model.

21. MAR07976
   H+ + NADPH + progesterone -> 20alpha-hydroxy-4-pregnen-3-one + NADP+  (cytosol)
   Genes: AKR1C1
   KEGG R02209; MetaNetX MNXR95667

22. MAR10066
   20alpha-hydroxy-4-pregnen-3-one + NAD+ -> H+ + NADH + progesterone  (cytosol)
   Genes: AKR1C1
   Evidence: PMID 11013348, 6935192, 10557352, 8172618
   KEGG R02207 Closed in the default model.

23. MAR02004, EC 1.1.1.50
   5alpha-pregnane-3,20-dione + H+ + NADH <-> allopregnanolone + NAD+  (cytosol)
   Genes: AKR1C4
   Evidence: PMID 12416991
   MetaNetX MNXR103630

24. MAR02005, EC 1.14.99.10
   allopregnanolone + H+ + NADH + O2 -> 21-hydroxyallopregnanolone + H2O + NAD+  (cytosol)
   Genes: CYP21A2
   Evidence: PMID 12376740
   MetaNetX MNXR103631

25. MAR02009, EC 1.14.15.4
   11-deoxycorticosterone + H+ + NADPH + O2 -> corticosterone + H2O + NADP+  (mitochondria)
   Genes: CYP11B1 or CYP11B2
   Evidence: PMID 2592361, 1741400
   MetaNetX MNXR124770 Closed in the default model.

26. MAR02010, EC 1.14.15.5
   corticosterone + H+ + NADPH + O2 -> 18-hydroxycorticosterone + H2O + NADP+  (mitochondria)
   Genes: CYP11B2
   Evidence: PMID 2592361, 2256920
   MetaNetX MNXR124768 Closed in the default model.

27. MAR02011, EC 1.14.15.5
   18-hydroxycorticosterone + H+ + NADPH + O2 -> aldosterone + 2 H2O + NADP+  (mitochondria)
   Genes: CYP11B2
   Evidence: PMID 2592361, 2256920
   MetaNetX MNXR124766 Closed in the default model.

28. MAR04766, EC 2.4.1.17
   bilirubin + 2 UDP-glucuronate -> bilirubin-bisglucuronoside + 2 UDP  (endoplasmic reticulum)
   Genes: UGT2B10 or UGT2A3 or UGT2B28 or UGT3A1 or UGT2B4 or UGT1A6 or UGT3A2 or UGT2B7 or UGT2A1 or UGT2B15 or UGT2B17 or UGT2B11 or UGT1A5 or UGT1A9 or UGT1A1 or UGT1A8 or UGT1A10 or UGT1A3 or UGT1A7 or UGT1A4
   Evidence: PMID 10575553, 12920162, 16399341
   KEGG R02389; MetaNetX MNXR105097, MNXR107483 Closed in the default model.

29. MAR06795, EC 1.11.1.8
   2 3,5-diiodo-L-tyrosine + H2O2 -> dehydroalanine + 2 H2O + thyroxine  (cytosol)
   Genes: TPO
   KEGG R03208; MetaNetX MNXR108021 Closed in the default model.

30. MAR06796, EC 1.11.1.8
   3,5-diiodo-L-tyrosine + 3-iodo-L-tyrosine + H2O2 -> dehydroalanine + 2 H2O + triiodothyronine  (cytosol)
   Genes: TPO Closed in the default model.

31. MAR07930, EC 5.3.3.1
   NAD+ + pregnenolone -> H+ + NADH + progesterone  (cytosol)
   Genes: HSD3B1 or HSD3B2
   KEGG R02216; MetaNetX MNXR100726

32. MAR07934, EC 1.14.15.5
   11-deoxycorticosterone + H+ + NADPH + 2 O2 -> aldosterone + 2 H2O + NADP+  (mitochondria)
   Genes: CYP11B2
   MetaNetX MNXR102252

33. MAR07936, EC 1.14.99.9
   17alpha-hydroxypregnenolone + H+ + NADPH + 0.5 O2 -> acetaldehyde + dehydroepiandrosterone + H2O + NADP+  (endoplasmic reticulum)
   Genes: CYP17A1
   MetaNetX MNXR102254

34. MAR07954, EC 5.3.3.1
   dehydroepiandrosterone + NAD+ -> 4-androstene-3,17-dione + H+ + NADH  (endoplasmic reticulum)
   Genes: HSD3B1 or HSD3B2
   KEGG R01837; MetaNetX MNXR100727 Closed in the default model.

35. MAR07940
   4-androstene-3,17-dione + NADPH + 2 O2 -> estrone + formate + 2 H2O + NADP+  (endoplasmic reticulum)
   Genes: CYP3A43 or CYP2D6 or CYP3A5 or CYP2C18 or CYP2E1 or CYP2J2 or CYP19A1 or CYP1B1 or CYP2C9 or CYP2C8 or CYP1A1 or CYP1A2 or CYP4B1 or CYP2U1 or CYP3A4 or CYP3A7 or CYP2S1 or CYP4F11 or CYP4Z1 or CYP4F12 or CYP4X1 or CYP4F8 or CYP2B6 or CYP2F1 or CYP2A13 or CYP2A7 or CYP2A6 or CYP3A7-CYP3A51P
   MetaNetX MNXR102259 Closed in the default model.

36. MAR07962, EC 2.4.1.17
   estrone + UDP-glucuronate -> estrone-glucuronide + UDP  (endoplasmic reticulum)
   Genes: UGT1A1 or UGT1A8 or UGT1A10
   KEGG R02358; MetaNetX MNXR105096

37. MAR07968, EC 1.1.1.62, 1.1.1.64
   estrone + H+ + NADH -> estradiol-17beta + NAD+  (endoplasmic reticulum)
   Genes: HSD17B6 or HSD17B2 or HSD17B1 or HSD17B7 or HSD17B12 or HSD17B11 or HSD17B8
   KEGG R02352; MetaNetX MNXR100722 Closed in the default model.

38. MAR07648, EC 2.4.1.17
   estradiol-17beta + UDP-glucuronate -> estradiol-17beta 3-glucuronide + UDP  (endoplasmic reticulum)
   Genes: UGT2B10 or UGT2A3 or UGT2B28 or UGT3A1 or UGT2B4 or UGT1A6 or UGT3A2 or UGT2B7 or UGT2A1 or UGT2B15 or UGT2B17 or UGT2B11 or UGT1A5 or UGT1A9 or UGT1A1 or UGT1A8 or UGT1A10 or UGT1A3 or UGT1A7 or UGT1A4
   KEGG R03091; MetaNetX MNXR105102, MNXR107942

39. ESTRr
   estradiol-17beta + H+ + NADPH + O2 -> estriol + H2O + NADP+  (endoplasmic reticulum) Closed in the default model.

40. MAR07984, EC 2.4.1.17
   estriol + UDP-glucuronate -> 16-glucuronide-estriol + UDP  (endoplasmic reticulum)
   Genes: UGT2B28 or UGT2B4 or UGT1A1 or UGT1A8 or UGT1A10
   KEGG R04683; MetaNetX MNXR105104

41. MAR02041, EC 1.1.1.62, 1.1.1.64
   estrone [endoplasmic reticulum] + H+ [cytosol] + NADPH [endoplasmic reticulum] -> estradiol-17beta [endoplasmic reticulum] + NADP+ [endoplasmic reticulum]
   Genes: HSD17B6 or HSD17B2 or HSD17B1 or HSD17B7 or HSD17B12 or HSD17B11 or HSD17B8
   Evidence: PMID 19027824
   KEGG R02353 Closed in the default model.

42. Testicular 17-Beta-Hydroxysteroid Dehydrogenase, EC 1.1.1.62
   estrone + H+ + NADPH -> estradiol-17beta + NADP+  (endoplasmic reticulum)
   Genes: HSD17B7
   Evidence: PMID 12732193
   MetaNetX MNXR100715

43. MAR07955, EC 1.1.1.239
   4-androstene-3,17-dione + H+ + NADH -> NAD+ + testosterone  (endoplasmic reticulum)
   Genes: HSD17B6 or HSD17B2 or HSD17B8
   KEGG R01836; MetaNetX MNXR100716

44. MAR07941
   NADPH + 2 O2 + testosterone -> estradiol-17beta + formate + 2 H2O + NADP+  (endoplasmic reticulum)
   Genes: CYP3A43 or CYP2D6 or CYP3A5 or CYP2C18 or CYP2E1 or CYP2J2 or CYP19A1 or CYP1B1 or CYP2C9 or CYP2C8 or CYP1A1 or CYP1A2 or CYP4B1 or CYP2U1 or CYP3A4 or CYP3A7 or CYP2S1 or CYP4F11 or CYP4Z1 or CYP4F12 or CYP4X1 or CYP4F8 or CYP2B6 or CYP2F1 or CYP2A13 or CYP2A7 or CYP2A6 or CYP3A7-CYP3A51P
   MetaNetX MNXR102260 Closed in the default model.

45. MAR07957, EC 1.14.14.1
   H+ + NADPH + O2 + testosterone -> 19-hydroxytestosterone + H2O + NADP+  (endoplasmic reticulum)
   Genes: CYP3A43 or CYP2D6 or CYP3A5 or CYP2C18 or CYP2E1 or CYP2J2 or CYP19A1 or CYP1B1 or CYP2C9 or CYP2C8 or CYP1A1 or CYP1A2 or CYP4B1 or CYP2U1 or CYP3A4 or CYP3A7 or CYP2C19 or CYP2S1 or CYP4F11 or CYP4Z1 or CYP4F12 or CYP4X1 or CYP4F8 or CYP2B6 or CYP2F1 or CYP2A13 or CYP2A7 or CYP2A6 or CYP3A7-CYP3A51P
   MetaNetX MNXR102285

46. MAR07958, EC 1.14.14.1
   H+ + NADPH + O2 + testosterone -> 6beta-hydroxytestosterone + H2O + NADP+  (endoplasmic reticulum)
   Genes: CYP3A7 or CYP3A7-CYP3A51P
   MetaNetX MNXR102287 Closed in the default model.

47. MAR07959, EC 2.4.1.17
   testosterone + UDP-glucuronate -> testosterone glucuronide + UDP  (endoplasmic reticulum)
   Genes: UGT2B28 or UGT2B7 or UGT2B17 or UGT1A1 or UGT1A8 or UGT1A10
   KEGG R02502; MetaNetX MNXR105099

48. MAR07939, EC 5.3.3.1
   17alpha-hydroxypregnenolone + NAD+ -> 17alpha-hydroxyprogesterone + H+ + NADH  (endoplasmic reticulum)
   Genes: HSD3B1 or HSD3B2
   KEGG R03327; MetaNetX MNXR100728 Closed in the default model.

49. MAR07928, EC 1.14.99.10
   17alpha-hydroxyprogesterone + H+ + NADPH + O2 -> 11-deoxycortisol + H2O + NADP+  (endoplasmic reticulum)
   Genes: CYP21A2
   MetaNetX MNXR102263

50. MAR07938, EC 1.14.99.9
   17alpha-hydroxyprogesterone + H+ + NADPH + 0.5 O2 -> 4-androstene-3,17-dione + acetaldehyde + H2O + NADP+  (endoplasmic reticulum)
   Genes: CYP17A1
   MetaNetX MNXR102257 Closed in the default model.

51. MAR07942, EC 1.1.1.146
   cortisone + H+ + NADPH -> cortisol + NADP+  (endoplasmic reticulum)
   Genes: HSD11B1
   KEGG R02836; MetaNetX MNXR100713 Closed in the default model.

52. RE2768R, EC 2.3.1.65
   cortisol + H+ + NADPH -> 11beta-hydroxyandrost-4-ene-3,17-dione + acetaldehyde + H2O + NADP+  (endoplasmic reticulum)
   Genes: CYP17A1
   Evidence: PMID 10049998
   MetaNetX MNXR103724

53. MAR07943, EC 1.1.1.-
   cortisone + H+ + NADH -> cortisol + NAD+  (endoplasmic reticulum)
   Genes: HSD11B2
   Rhea 50211, 50208; KEGG R02834; MetaNetX MNXR100714 Closed in the default model.

54. MAR07945, EC 3.1.6.2
   estrone 3-sulfate + H2O -> estrone + H+ + sulfate  (endoplasmic reticulum)
   Genes: STS
   Rhea 31056, 31055; KEGG R03980; MetaNetX MNXR104606 Closed in the default model.

55. MAR07948, EC 3.1.6.2
   H2O + pregnenolone sulfate -> H+ + pregnenolone + sulfate  (endoplasmic reticulum)
   Genes: STS
   KEGG R08942; MetaNetX MNXR104608 Closed in the default model.

56. MAR07931, EC 5.3.3.1
   NAD+ + pregnenolone -> H+ + NADH + progesterone  (endoplasmic reticulum)
   Genes: HSD3B1 or HSD3B2
   KEGG R02216; MetaNetX MNXR100726 Closed in the default model.

57. MAR07932, EC 1.14.99.10
   H+ + NADPH + O2 + progesterone -> 11-deoxycorticosterone + H2O + NADP+  (endoplasmic reticulum)
   Genes: CYP21A2
   MetaNetX MNXR102262 Closed in the default model.

58. MAR07937, EC 1.14.99.9
   H+ + NADPH + O2 + progesterone -> 17alpha-hydroxyprogesterone + H2O + NADP+  (endoplasmic reticulum)
   Genes: CYP17A1
   MetaNetX MNXR102256 Closed in the default model.

59. MAR07950, EC 3.1.6.2
   cholesterol-sulfate + H2O -> cholesterol + H+ + sulfate  (endoplasmic reticulum)
   Genes: STS
   KEGG R08941; MetaNetX MNXR104607 Closed in the default model.

60. MAR07952, EC 3.1.6.2
   dehydroepiandrosterone sulfate + H2O -> dehydroepiandrosterone + H+ + sulfate  (endoplasmic reticulum)
   Genes: STS
   KEGG R03404; MetaNetX MNXR104605 Closed in the default model.

61. MAR07965, EC 2.4.1.17
   androsterone + UDP-glucuronate -> androsterone-glucuronide + UDP  (endoplasmic reticulum)
   Genes: UGT2B28 or UGT2B7 or UGT2B17 or UGT1A1 or UGT1A8 or UGT1A10
   KEGG R02478; MetaNetX MNXR105098

62. MAR07970, EC 1.1.1.270
   androsterone + H+ + NADPH + 1.5 O2 -> 16alpha-hydroxydehydroepiandrosterone + 2 H2O + NADP+  (endoplasmic reticulum)
   Genes: HSD17B7
   MetaNetX MNXR100723

63. MAR07971, EC 5.3.3.1
   16alpha-hydroxydehydroepiandrosterone + H+ + NADH -> 5alpha-androstane-3,17-dione + H2O + NAD+  (endoplasmic reticulum)
   Genes: HSD3B1 or HSD3B2
   MetaNetX MNXR100729

64. MAR07972, EC 5.3.3.1
   16alpha-hydroxydehydroepiandrosterone + H+ + NADPH -> 5alpha-androstane-3,17-dione + H2O + NADP+  (endoplasmic reticulum)
   Genes: HSD3B1 or HSD3B2
   MetaNetX MNXR100730 Closed in the default model.

65. MAR07973, EC 5.3.3.1
   17alpha-hydroxypregnenolone + NAD+ -> 17alpha-hydroxyprogesterone + H+ + NADH  (cytosol)
   Genes: HSD3B1 or HSD3B2
   KEGG R03327; MetaNetX MNXR100728

66. MAR01989, EC 1.14.15.4
   17alpha-hydroxyprogesterone + H+ + NADPH + O2 -> 21-deoxycortisol + H2O + NADP+  (cytosol)
   Genes: CYP11B1 or CYP11B2
   KEGG R03329; MetaNetX MNXR108097 Closed in the default model.

67. MAR07974, EC 2.8.2.14
   5-alpha-dihydrotestosterone + PAPS -> 5alpha-dihydrotestosterone-sulfate + H+ + PAP  (cytosol)
   Genes: SULT2A1
   MetaNetX MNXR95058 Closed in the default model.

68. MAR07978, EC 2.8.2.14
   PAPS + testosterone -> H+ + PAP + testosterone sulfate  (cytosol)
   Genes: SULT2A1
   MetaNetX MNXR104957 Closed in the default model.

69. MAR07980, EC 2.4.1.17
   etiocholanolone + UDP-glucuronate -> etiocholan-3alpha-ol-17-one 3-glucuronide + UDP  (endoplasmic reticulum)
   Genes: UGT1A1 or UGT1A8 or UGT1A10
   KEGG R04352; MetaNetX MNXR105103

70. MAR07987, EC 2.4.1.17
   5-alpha-dihydrotestosterone + UDP-glucuronate -> 5alpha-dihydrotestosterone-glucuronide + UDP  (endoplasmic reticulum)
   Genes: UGT2B28 or UGT2B4 or UGT1A1 or UGT1A8 or UGT1A10
   MetaNetX MNXR105105

71. UDP-Glucuronosyltransferase 1-10 Precursor, Microsomal, EC 2.4.1.17
   bilirubin + UDP-glucuronate -> bilirubin-monoglucuronoside + UDP  (endoplasmic reticulum)
   Genes: UGT1A8
   Evidence: PMID 7945246
   MetaNetX MNXR96258 Closed in the default model.

72. Hydroxylation of Androst-4-Ene-3, 17-Dione, EC 1.14.14.1
   4-androstene-3,17-dione + H+ + NADPH + O2 -> H2O + NADP+ + 19-Hydroxyandrost-4-Ene-3,17-Dione  (cytosol)
   Genes: CYP2D6
   Evidence: PMID 21962087 Closed in the default model.

73. ESTR2r, EC 6.2.1.2
   16alpha-hydroxyestrone + H+ + NADH -> estriol + NAD+  (endoplasmic reticulum) Closed in the default model.